AGORA2 Helicobacter pylori Shi470: ROS detoxification
Organism: Helicobacter pylori Shi470
3 reactions and 7 genes.
Reactions are grouped by the subsystem they have in other AGORA2 strains.

1. Superoxide Dismutase (SPODM), EC 1.15.1.1
   2 H+ + 2 superoxide => Hydrogen peroxide + O2  (cytoplasm)
   Genes: HPSH_RS05165
   KEGG R00275; MetaNetX MNXR104498

2. hydrogen peroxide reductase (thioredoxin) (THIORDXi), EC 1.11.1.7
   Hydrogen peroxide + Reduced thioredoxin => 2 H2O + Oxidized thioredoxin  (cytoplasm)
   Genes: HPSH_RS02580 or HPSH_RS07045
   MetaNetX MNXR84323

3. Hydrogen-Peroxide:Hydrogen-Peroxide Oxidoreductase Ec:1.11.1.6 (r0010)
   2 Hydrogen peroxide => 2 H2O + O2  (cytoplasm)
   Genes: HPSH_RS02335 or WP_000247325.1 or WP_000719627.1 or HPSH_RS02295 or HPSH_RS02295 or WP_000719627.1 or WP_000247325.1 or HPSH_RS02335
   MetaNetX MNXR1045

Genes: HPSH_RS05165, HPSH_RS02580, HPSH_RS07045, HPSH_RS02335, WP_000247325.1, WP_000719627.1, HPSH_RS02295